v4.1.2 (Halion1/dFBA-Y.lipo): Meiosis - yeast
Organism: Yarrowia lipolytica
5 reactions and 4 genes.

reaction | equation | compartment | EC | gene rule | PMID
adenylate cyclase | ATP -> 3',5'-cyclic AMP + diphosphate | cytoplasm | 4.6.1.1 | YALI0B18759g | -
D-fructose transport | D-fructose [extracellular] + H+ [extracellular] -> D-fructose [cytoplasm] + H+ [cytoplasm] | several | - | YALI0F19184g | -
D-galactose transport | D-galactose [extracellular] + H+ [extracellular] -> D-galactose [cytoplasm] + H+ [cytoplasm] | several | - | YALI0F19184g | -
D-mannose transport | D-mannose [extracellular] + H+ [extracellular] -> D-mannose [cytoplasm] + H+ [cytoplasm] | several | - | YALI0F19184g | -
glucose transport | D-glucose [extracellular] -> D-glucose [cytoplasm] | several | - | YALI0A14212g or YALI0B00396g or YALI0F19184g | 10618490